AGORA2 Streptococcus pneumoniae GA56113: Glycerophospholipid metabolism
Organism: Streptococcus pneumoniae GA56113
123 reactions and 16 genes.

- 14-methyl-hexa-decanoyl-ACP + CoA <=> acyl carrier protein + fa12coa,Anteiso-C17:0 CoA Anteisoheptadecanoyl-CoA in the cytosol. 14-methyl-hexa-decanoyl-ACP[acyl-carrier-protein] transferase (EC 2.3.1.180), encoded by CN22_RS05505. MetaNetX MNXR53361.
- 2-methylbutanoyl-CoA(4-) + acyl carrier protein <=> 2-methylbutanoyl-ACP,2-methylbutyryl-ACP + CoA in the cytosol. 2-methylbutanoyl-CoA[acyl-carrier-protein] transferase (EC 2.3.1.180), encoded by CN22_RS05505. MetaNetX MNXR53357.
- 12-methyl-tetra-decanoyl-ACP + CoA <=> acyl carrier protein + fa4coa,Anteiso-C15:0 CoA Anteisopentadecanoyl-CoA in the cytosol. 12-methyl-tetra-decanoyl-ACP[acyl-carrier-protein] transferase (EC 2.3.1.180), encoded by CN22_RS05505. MetaNetX MNXR53360.
- acyl carrier protein + isobutyryl-CoA(4-) <=> 2-methylpropionyl-ACP,isobutyryl-ACP + CoA in the cytosol. 2-methylpropionyl-CoA[acyl-carrier-protein] transferase (EC 2.3.1.180), encoded by CN22_RS05505. MetaNetX MNXR53359.
- 14-methyl-pentadecanoyl-ACP + CoA <=> acyl carrier protein + fa6coa,Iso-C16:0 CoA Isohexadecanoyl-CoA in the cytosol. 14-methyl-pentadecanoyl-ACP[acyl-carrier-protein] transferase (EC 2.3.1.180), encoded by CN22_RS05505. MetaNetX MNXR53365.
- 15-methyl-hexa-decanoyl-ACP + CoA <=> acyl carrier protein + fa11coa, Iso-C17:0 CoA Isoheptadecanoyl-CoA in the cytosol. 15-methyl-hexa-decanoyl-ACP[acyl-carrier-protein] transferase (EC 2.3.1.180), encoded by CN22_RS05505. MetaNetX MNXR53363.
- 13-methyl-tetra-decanoyl-ACP + CoA <=> acyl carrier protein + fa3coa,Iso-C15:0 CoA Isopentadecanoyl-CoA in the cytosol. 13-methyl-tetra-decanoyl-ACP[acyl-carrier-protein] transferase (EC 2.3.1.180), encoded by CN22_RS05505. MetaNetX MNXR53362.
- 12-methyl-tridecanoyl-ACP + CoA <=> acyl carrier protein + fa1coa,Iso-C14:0 CoA Isotetradecanoyl-CoA in the cytosol. 12-methyl-tridecanoyl-ACP[acyl-carrier-protein] transferase (EC 2.3.1.180), encoded by CN22_RS05505. MetaNetX MNXR53364.
- acyl carrier protein + Isovaleryl-CoA <=> 3-methylbutanoyl-ACP,isovaleryl-ACP + CoA in the cytosol. 3-methylbutanoyl-CoA[acyl-carrier-protein] transferase (EC 2.3.1.180), encoded by CN22_RS05505. MetaNetX MNXR53358.
- CoA + Palmitoyl-ACP (n-C16:0ACP) <=> acyl carrier protein + Palmitoyl-CoA (n-C16:0CoA) in the cytosol. hexadecanoyl-ACP[acyl-carrier-protein] transferase (EC 2.3.1.180), encoded by CN22_RS05505. MetaNetX MNXR78083.
- CoA + Octadecanoyl-ACP (n-C18:0ACP) <=> acyl carrier protein + Stearoyl-CoA (n-C18:0CoA) in the cytosol. stearyl-ACP[acyl-carrier-protein] transferase (EC 2.3.1.180), encoded by CN22_RS05505. MetaNetX MNXR53368.
- CoA + Myristoyl-ACP (n-C14:0ACP) <=> acyl carrier protein + Tetradecanoyl-CoA (n-C14:0CoA) in the cytosol. tetradecanoyl-ACP[acyl-carrier-protein] transferase (EC 2.3.1.180), encoded by CN22_RS05505. MetaNetX MNXR53366.
- 1-tetradecanoyl-sn-glycerol 3-phosphate + Tetradecanoyl-CoA (n-C14:0CoA) => CoA + 1,2-ditetradecanoyl-sn-glycerol 3-phosphate in the cytosol. myristoyl-1-acylglycerol-3-phosphate O-acyltransferase (EC 2.3.1.51), encoded by CN22_RS11135. MetaNetX MNXR94333.
- CTP + H+ + 1,2-ditetradecanoyl-sn-glycerol 3-phosphate => CDP-1,2-ditetradecanoylglycerol + Diphosphate in the cytosol. CDP-diacylglycerol synthetase (n-C14:0) (EC 2.7.7.41), encoded by CN22_RS04855. MetaNetX MNXR82152.
- CDP-1,2-ditetradecanoylglycerol + Glycerol 3-phosphate => CMP + H+ + Phosphatidylglycerophosphate (ditetradecanoyl, n-C14:0) in the cytosol. Phosphatidylglycerol synthase (n-C14:0) (EC 2.7.8.5), encoded by CN22_RS14130. MetaNetX MNXR69693.
- H2O + Phosphatidylglycerophosphate (ditetradecanoyl, n-C14:0) => Phosphatidylglycerol (ditetradecanoyl, n-C14:0) + phosphate in the cytosol. phosphatidylglycerol phosphate phosphatase (n-C14:0) (EC 3.1.3.27), encoded by CN22_RS12565. MetaNetX MNXR94243.
- 2 Phosphatidylglycerol (ditetradecanoyl, n-C14:0) <=> cardiolipin (tetratetradecanoyl, n-C14:0) + Glycerol in the cytosol. myristoyl-cardiolipin synthase (EC 2.7.8.-), encoded by CN22_RS04565. MetaNetX MNXR94338.
- 2 Phosphatidylglycerol (dihexadecanoyl, n-C16:0) <=> cardiolipin (tetrahexadecanoyl, n-C16:0) + Glycerol in the cytosol. palmitoyl-cardiolipin synthase (EC 2.7.8.-), encoded by CN22_RS04565. MetaNetX MNXR80553.
- 2 Phosphatidylglycerol (dioctadecanoyl, n-C18:0) <=> cardiolipin (tetraoctadecanoyl, n-C18:0) + Glycerol in the cytosol. stearoyl-cardiolipin synthase (EC 2.7.8.-), encoded by CN22_RS04565. MetaNetX MNXR80555.
- 2 Phosphatidylglycerol (12-methyl-tetradecanoyl, anteiso-C15) <=> cardiolipin (12-methyl-tetradecanoyl, anteiso-C15) + Glycerol in the cytosol. anteisopentadecanoyl-cardiolipin synthase (EC 2.7.8.-), encoded by CN22_RS04565. MetaNetX MNXR80560.
- 2 Phosphatidylglycerol (14-methyl-hexadecanoyl, anteiso-C17) <=> cardiolipin (14-methyl-hexadecanoyl, anteiso-C17) + Glycerol in the cytosol. anteisoheptadecanoyl-cardiolipin synthase (EC 2.7.8.-), encoded by CN22_RS04565. MetaNetX MNXR80557.
- 2 Phosphatidylglycerol (12-methyltridecanoyl, iso-C14) <=> cardiolipin (12-methyl-tridecanoyl, iso-C14) + Glycerol in the cytosol. isotetradecanoyl-cardiolipin synthase (EC 2.7.8.-), encoded by CN22_RS04565. MetaNetX MNXR80558.
- 2 Phosphatidylglycerol (13-methyltetradecanoyl, iso-C15) <=> cardiolipin (13-methyl-tetradecanoyl, iso-C15) + Glycerol in the cytosol. isopentadecanoyl-cardiolipin synthase (EC 2.7.8.-), encoded by CN22_RS04565. MetaNetX MNXR80559.
- 2 Phosphatidylglycerol (14-methylpentadecanoyl, iso-C16) <=> cardiolipin (14-methyl-pentadecanoyl, iso-C16) + Glycerol in the cytosol. isohexadecanoyl-cardiolipin synthase (EC 2.7.8.-), encoded by CN22_RS04565. MetaNetX MNXR80561.
- 2 Phosphatidylglycerol (15-methyl-hexadecanoyl, iso-C17) <=> cardiolipin (15-methyl-hexadecanoyl, iso-C17) + Glycerol in the cytosol. isoheptadecanoyl-cardiolipin synthase (EC 2.7.8.-), encoded by CN22_RS04565. MetaNetX MNXR80556.
- Glycerol + NAD+ => glycerone + H+ + NADH in the cytosol. Glycerol dehydrogenase (EC 1.1.1.6), encoded by CN22_RS04825. MetaNetX MNXR69172.
- ATP + Glycerol => ADP + Glycerol 3-phosphate + H+ in the cytosol. Glycerol Kinase (EC 2.7.1.30), encoded by CN22_RS13965. Rhea 21647; KEGG R00847; MetaNetX MNXR100348.
- Dodecanoyl-ACP (n-C12:0ACP) + Glycerol 3-phosphate => 1-acyl-sn-glycerol 3-phosphate(2-) + acyl carrier protein in the cytosol. glycerol-3-phosphate acyltransferase (C12:0) (EC 2.3.1.15), encoded by CN22_RS07520 and CN22_RS03770. MetaNetX MNXR55513.
- 1-acyl-sn-glycerol 3-phosphate(2-) + Dodecanoyl-ACP (n-C12:0ACP) => acyl carrier protein + 1,2-didodecanoyl-sn-glycerol 3-phosphate in the cytosol. 1-tetradecanoyl-sn-glycerol 3-phosphate O-acyltransferase (n-C12:0) (EC 2.3.1.51), encoded by CN22_RS11135. MetaNetX MNXR68311.
- CTP + H+ + 1,2-didodecanoyl-sn-glycerol 3-phosphate => CDP-1,2-didodecanoylglycerol + Diphosphate in the cytosol. CDP-diacylglycerol synthetase (n-C12:0) (EC 2.7.7.41), encoded by CN22_RS04855. MetaNetX MNXR68647.
- CDP-1,2-didodecanoylglycerol + Glycerol 3-phosphate => CMP + H+ + Phosphatidylglycerophosphate (didodecanoyl, n-C12:0) in the cytosol. Phosphatidylglycerol synthase (n-C12:0) (EC 2.7.8.5), encoded by CN22_RS14130. MetaNetX MNXR69692.
- H2O + Phosphatidylglycerophosphate (didodecanoyl, n-C12:0) => Phosphatidylglycerol (didodecanoyl, n-C12:0) + phosphate in the cytosol. phosphatidylglycerol phosphate phosphatase (n-C14:0) (EC 3.1.3.27), encoded by CN22_RS12565. MetaNetX MNXR69680.
- Glycerol 3-phosphate + Myristoyl-ACP (n-C14:0ACP) => 1-tetradecanoyl-sn-glycerol 3-phosphate + acyl carrier protein in the cytosol. glycerol-3-phosphate acyltransferase (C14:0) (EC 2.3.1.15), encoded by CN22_RS03770 and CN22_RS07520. MetaNetX MNXR69065.
- 1-tetradecanoyl-sn-glycerol 3-phosphate + Myristoyl-ACP (n-C14:0ACP) => acyl carrier protein + 1,2-ditetradecanoyl-sn-glycerol 3-phosphate in the cytosol. 1-tetradecanoyl-sn-glycerol 3-phosphate O-acyltransferase (n-C14:0) (EC 2.3.1.51), encoded by CN22_RS11135. MetaNetX MNXR81582.
- Glycerol 3-phosphate + cis-tetradec-7-enoyl-[acyl-carrier protein] (n-C14:1) => 1-tetradec-7-enoyl-sn-glycerol 3-phosphate + acyl carrier protein in the cytosol. glycerol-3-phosphate acyltransferase (C14:1) (EC 2.3.1.15), encoded by CN22_RS03770 and CN22_RS07520. MetaNetX MNXR69066.
- 1-tetradec-7-enoyl-sn-glycerol 3-phosphate + cis-tetradec-7-enoyl-[acyl-carrier protein] (n-C14:1) => acyl carrier protein + 1,2-ditetradec-7-enoyl-sn-glycerol 3-phosphate in the cytosol. 1-tetradec-7-enoyl-sn-glycerol 3-phosphate O-acyltransferase (n-C14:1) (EC 2.3.1.51), encoded by CN22_RS11135. MetaNetX MNXR68313.
- CTP + H+ + 1,2-ditetradec-7-enoyl-sn-glycerol 3-phosphate => CDP-1,2-ditetradec-7-enoylglycerol + Diphosphate in the cytosol. CDP-diacylglycerol synthetase (n-C14:1) (EC 2.7.7.41), encoded by CN22_RS04855. MetaNetX MNXR68649.
- CDP-1,2-ditetradec-7-enoylglycerol + Glycerol 3-phosphate => CMP + H+ + Phosphatidylglycerophosphate (ditetradec-7-enoyl, n-C14:1) in the cytosol. Phosphatidylglycerol synthase (n-C14:1) (EC 2.7.8.5), encoded by CN22_RS14130. MetaNetX MNXR69694.
- H2O + Phosphatidylglycerophosphate (ditetradec-7-enoyl, n-C14:1) => Phosphatidylglycerol (ditetradec-7-enoyl, n-C14:1) + phosphate in the cytosol. phosphatidylglycerol phosphate phosphatase (n-C14:1) (EC 3.1.3.27), encoded by CN22_RS12565. MetaNetX MNXR94244.
- Glycerol 3-phosphate + Palmitoyl-ACP (n-C16:0ACP) => 1-hexadecanoyl-sn-glycerol 3-phosphate + acyl carrier protein in the cytosol. glycerol-3-phosphate acyltransferase (C16:0) (EC 2.3.1.15), encoded by CN22_RS07520 and CN22_RS03770. MetaNetX MNXR69067.
- 1-hexadecanoyl-sn-glycerol 3-phosphate + Palmitoyl-CoA (n-C16:0CoA) => CoA + 1,2-dihexadecanoyl-sn-glycerol 3-phosphate in the cytosol. palmitoyl-1-acylglycerol-3-phosphate O-acyltransferase (EC 2.3.1.51), encoded by CN22_RS11135. MetaNetX MNXR94332.
- CTP + H+ + 1,2-dihexadecanoyl-sn-glycerol 3-phosphate => CDP-1,2-dihexadecanoylglycerol + Diphosphate in the cytosol. CDP-diacylglycerol synthetase (n-C16:0) (EC 2.7.7.41), encoded by CN22_RS04855. MetaNetX MNXR82153.
- CDP-1,2-dihexadecanoylglycerol + Glycerol 3-phosphate => CMP + H+ + Phosphatidylglycerophosphate (dihexadecanoyl, n-C16:0) in the cytosol. Phosphatidylglycerol synthase (n-C16:0) (EC 2.7.8.5), encoded by CN22_RS14130. MetaNetX MNXR69695.
- H2O + Phosphatidylglycerophosphate (dihexadecanoyl, n-C16:0) => Phosphatidylglycerol (dihexadecanoyl, n-C16:0) + phosphate in the cytosol. phosphatidylglycerol phosphate phosphatase (n-C16:0) (EC 3.1.3.27), encoded by CN22_RS12565. MetaNetX MNXR69683.
- 1-hexadecanoyl-sn-glycerol 3-phosphate + Palmitoyl-ACP (n-C16:0ACP) => acyl carrier protein + 1,2-dihexadecanoyl-sn-glycerol 3-phosphate in the cytosol. 1-hexadecanoyl-sn-glycerol 3-phosphate O-acyltransferase (n-C16:0) (EC 2.3.1.51), encoded by CN22_RS11135. MetaNetX MNXR81583.
- Glycerol 3-phosphate + cis-hexadec-9-enoyl-[acyl-carrier protein] (n-C16:1) => 1-hexadec-9-enoyl-sn-glycerol 3-phosphate + acyl carrier protein in the cytosol. glycerol-3-phosphate acyltransferase (C16:1) (EC 2.3.1.15), encoded by CN22_RS07520 and CN22_RS03770. MetaNetX MNXR82925.
- 1-hexadec-9-enoyl-sn-glycerol 3-phosphate + cis-hexadec-9-enoyl-[acyl-carrier protein] (n-C16:1) => acyl carrier protein + 1,2-dihexadec-9-enoyl-sn-glycerol 3-phosphate in the cytosol. 1-hexadec-7-enoyl-sn-glycerol 3-phosphate O-acyltransferase (n-C16:1) (EC 2.3.1.51), encoded by CN22_RS11135. MetaNetX MNXR81585.
- CTP + H+ + 1,2-dihexadec-9-enoyl-sn-glycerol 3-phosphate => CDP-1,2-dihexadec-9-enoylglycerol + Diphosphate in the cytosol. CDP-diacylglycerol synthetase (n-C16:1) (EC 2.7.7.41), encoded by CN22_RS04855. MetaNetX MNXR68652.
- CDP-1,2-dihexadec-9-enoylglycerol + Glycerol 3-phosphate => CMP + H+ + Phosphatidylglycerophosphate (dihexadec-9-enoyl, n-C16:1) in the cytosol. Phosphatidylglycerol synthase (n-C16:1) (EC 2.7.8.5), encoded by CN22_RS14130. MetaNetX MNXR69697.
- H2O + Phosphatidylglycerophosphate (dihexadec-9-enoyl, n-C16:1) => Phosphatidylglycerol (dihexadec-9-enoyl, n-C16:1) + phosphate in the cytosol. phosphatidylglycerol phosphate phosphatase (n-C16:1) (EC 3.1.3.27), encoded by CN22_RS12565. MetaNetX MNXR69685.
- Glycerol 3-phosphate + Octadecanoyl-ACP (n-C18:0ACP) => 1-octadecanoyl-sn-glycerol 3-phosphate + acyl carrier protein in the cytosol. glycerol-3-phosphate acyltransferase (C18:0) (EC 2.3.1.15), encoded by CN22_RS03770 and CN22_RS07520. MetaNetX MNXR82926.
- 1-octadecanoyl-sn-glycerol 3-phosphate + Stearoyl-CoA (n-C18:0CoA) => CoA + 1,2-dioctadecanoyl-sn-glycerol 3-phosphate in the cytosol. stearoyl-1-acylglycerol-3-phosphate O-acyltransferase (EC 2.3.1.51), encoded by CN22_RS11135. MetaNetX MNXR94334.
- CTP + H+ + 1,2-dioctadecanoyl-sn-glycerol 3-phosphate => CDP-1,2-dioctadecanoylglycerol + Diphosphate in the cytosol. CDP-diacylglycerol synthetase (n-C18:0) (EC 2.7.7.41), encoded by CN22_RS04855. MetaNetX MNXR82154.
- CDP-1,2-dioctadecanoylglycerol + Glycerol 3-phosphate => CMP + H+ + Phosphatidylglycerophosphate (dioctadecanoyl, n-C18:0) in the cytosol. Phosphatidylglycerol synthase (n-C18:0) (EC 2.7.8.5), encoded by CN22_RS14130. MetaNetX MNXR69698.
- H2O + Phosphatidylglycerophosphate (dioctadecanoyl, n-C18:0) => Phosphatidylglycerol (dioctadecanoyl, n-C18:0) + phosphate in the cytosol. phosphatidylglycerol phosphate phosphatase (n-C18:0) (EC 3.1.3.27), encoded by CN22_RS12565. MetaNetX MNXR69686.
- CDP-1,2-dioctadecanoylglycerol + L-serine => CMP + H+ + phosphatidylserine (dioctadecanoyl, n-C18:0) in the cytosol. Phosphatidylserine syntase (n-C18:0) (EC 2.7.8.8), no gene assigned. MetaNetX MNXR69817.
- H+ + phosphatidylserine (dioctadecanoyl, n-C18:0) => CO2 + phosphatidylethanolamine (dioctadecanoyl, n-C18:0) in the cytosol. Phosphatidylserine decarboxylase (n-C18:0) (EC 4.1.1.65), no gene assigned. MetaNetX MNXR69806.
- H2O + 1,2-dioctadecanoyl-sn-glycerol 3-phosphate => 1,2-Diacyl-sn-glycerol (dioctadecanoyl, n-C18:0) + phosphate in the cytosol. Phosphatidate phosphatase (n-C18:0) (EC 3.1.3.4), no gene assigned. MetaNetX MNXR94236.
- 1,2-Diacyl-sn-glycerol (dioctadecanoyl, n-C18:0) + ATP => ADP + H+ + 1,2-dioctadecanoyl-sn-glycerol 3-phosphate in the cytosol. diacylglycerol kinase (n-C18:0) (EC 2.7.1.107), encoded by CN22_RS08105. MetaNetX MNXR94183.
- 1-octadecanoyl-sn-glycerol 3-phosphate + Octadecanoyl-ACP (n-C18:0ACP) => acyl carrier protein + 1,2-dioctadecanoyl-sn-glycerol 3-phosphate in the cytosol. 1-octadecanoyl-sn-glycerol 3-phosphate O-acyltransferase (n-C18:0) (EC 2.3.1.51), encoded by CN22_RS11135. MetaNetX MNXR81586.
- Glycerol 3-phosphate + cis-octadec-11-enoyl-[acyl-carrier protein] (n-C18:1) => 1-octadec-11-enoyl-sn-glycerol 3-phosphate + acyl carrier protein in the cytosol. glycerol-3-phosphate acyltransferase (C18:1) (EC 2.3.1.15), encoded by CN22_RS03770 and CN22_RS07520. MetaNetX MNXR82928.
- 1-octadec-11-enoyl-sn-glycerol 3-phosphate + cis-octadec-11-enoyl-[acyl-carrier protein] (n-C18:1) => acyl carrier protein + 1,2-dioctadec-11-enoyl-sn-glycerol 3-phosphate in the cytosol. 1-octadec-7-enoyl-sn-glycerol 3-phosphate O-acyltransferase (n-C18:1) (EC 2.3.1.51), encoded by CN22_RS11135. MetaNetX MNXR81588.
- CTP + H+ + 1,2-dioctadec-11-enoyl-sn-glycerol 3-phosphate => CDP-1,2-dioctadec-11-enoylglycerol + Diphosphate in the cytosol. CDP-diacylglycerol synthetase (n-C18:1) (EC 2.7.7.41), encoded by CN22_RS04855. MetaNetX MNXR68654.
- CDP-1,2-dioctadec-11-enoylglycerol + Glycerol 3-phosphate => CMP + H+ + Phosphatidylglycerophosphate (dioctadec-11-enoyl, n-C18:1) in the cytosol. Phosphatidylglycerol synthase (n-C18:1) (EC 2.7.8.5), encoded by CN22_RS14130. MetaNetX MNXR69699.
- H2O + Phosphatidylglycerophosphate (dioctadec-11-enoyl, n-C18:1) => Phosphatidylglycerol (dioctadec-11-enoyl, n-C18:1) + phosphate in the cytosol. phosphatidylglycerol phosphate phosphatase (n-C18:1) (EC 3.1.3.27), encoded by CN22_RS12565. MetaNetX MNXR69687.
- fa4coa,Anteiso-C15:0 CoA Anteisopentadecanoyl-CoA + Glycerol 3-phosphate + H+ => 1-anteisopentadecanoyl-sn-glycerol 3-phosphate (12-methyl-tetradecanoyl, anteiso-C15) + CoA in the cytosol. anteisopentadecanoyl-glycerol-3-phosphate O-acyltransferase (EC 2.3.1.15), encoded by CN22_RS03770 and CN22_RS07520. MetaNetX MNXR28666.
- 1-anteisopentadecanoyl-sn-glycerol 3-phosphate (12-methyl-tetradecanoyl, anteiso-C15) + fa4coa,Anteiso-C15:0 CoA Anteisopentadecanoyl-CoA => CoA + H+ + 1,2-dianteisopentadecanoyl-sn-glycerol 3-phosphate (12-methyl-tetradecanoyl, anteiso-C15) in the cytosol. anteisopentadecanoyl-1-acylglycerol-3-phosphate O-acyltransferase (EC 2.3.1.51), encoded by CN22_RS11135. MetaNetX MNXR28675.
- CTP + H+ + 1,2-dianteisopentadecanoyl-sn-glycerol 3-phosphate (12-methyl-tetradecanoyl, anteiso-C15) => CDP-1,2-dianteisopentadecanoylglycerol (12-methyl-tetradecanoyl, anteiso-C15) + Diphosphate in the cytosol. anteisopentadecanoyl-phosphatidate cytidylyltransferase (EC 2.7.7.41), encoded by CN22_RS04855. MetaNetX MNXR80505.
- CDP-1,2-dianteisopentadecanoylglycerol (12-methyl-tetradecanoyl, anteiso-C15) + Glycerol 3-phosphate => CMP + H+ + Phosphatidylglycerophosphate (12-methyl-tetradecanoyl, anteiso-C15) in the cytosol. anteisopentadecanoyl-CDPdiacylglycerolsn-glycerol-3-phosphate 3-phosphatidyltransferase (EC 2.7.8.5), encoded by CN22_RS14130. MetaNetX MNXR28720.
- H2O + Phosphatidylglycerophosphate (12-methyl-tetradecanoyl, anteiso-C15) => Phosphatidylglycerol (12-methyl-tetradecanoyl, anteiso-C15) + phosphate in the cytosol. anteisopentadecanoyl-Phosphatidylglycerophosphate phosphohydrolase (EC 3.1.3.27), encoded by CN22_RS12565. MetaNetX MNXR28726.
- fa12coa,Anteiso-C17:0 CoA Anteisoheptadecanoyl-CoA + Glycerol 3-phosphate => 1-anteisoheptadecanoyl-sn-glycerol 3-phosphate (14-methyl-hexadecanoyl, anteiso-C17) + CoA in the cytosol. anteisoheptadecanoyl-glycerol-3-phosphate O-acyltransferase (EC 2.3.1.15), encoded by CN22_RS03770 and CN22_RS07520. MetaNetX MNXR28663.
- 1-anteisoheptadecanoyl-sn-glycerol 3-phosphate (14-methyl-hexadecanoyl, anteiso-C17) + fa12coa,Anteiso-C17:0 CoA Anteisoheptadecanoyl-CoA => CoA + 1,2-dianteisoheptadecanoyl-sn-glycerol 3-phosphate (14-methyl-hexadecanoyl, anteiso-C17) in the cytosol. anteisoheptadecanoyl-1-acylglycerol-3-phosphate O-acyltransferase (EC 2.3.1.51), encoded by CN22_RS11135. MetaNetX MNXR28671.
- CTP + H+ + 1,2-dianteisoheptadecanoyl-sn-glycerol 3-phosphate (14-methyl-hexadecanoyl, anteiso-C17) => CDP-1,2-dianteisoheptadecanoylglycerol (14-methyl-hexadecanoyl, anteiso-C17) + Diphosphate in the cytosol. anteisoheptadecanoyl-phosphatidate cytidylyltransferase (EC 2.7.7.41), encoded by CN22_RS04855. MetaNetX MNXR80502.
- CDP-1,2-dianteisoheptadecanoylglycerol (14-methyl-hexadecanoyl, anteiso-C17) + Glycerol 3-phosphate => CMP + H+ + Phosphatidylglycerophosphate (14-methyl-hexadecanoyl, anteiso-C17) in the cytosol. anteisoheptadecanoyl-CDPdiacylglycerolsn-glycerol-3-phosphate 3-phosphatidyltransferase (EC 2.7.8.5), encoded by CN22_RS14130. MetaNetX MNXR28717.
- H2O + Phosphatidylglycerophosphate (14-methyl-hexadecanoyl, anteiso-C17) => Phosphatidylglycerol (14-methyl-hexadecanoyl, anteiso-C17) + phosphate in the cytosol. anteisoheptadecanoyl-Phosphatidylglycerophosphate phosphohydrolase (EC 3.1.3.27), encoded by CN22_RS12565. MetaNetX MNXR28723.
- CDP-1,2-dianteisoheptadecanoylglycerol (14-methyl-hexadecanoyl, anteiso-C17) + L-serine => CMP + H+ + Phosphatidylserine (14-methyl-hexadecanoyl, anteiso-C17) in the cytosol. anteisoheptadecanoyl-CDPdiacylglycerol-serine O-phosphatidyltransferase (EC 2.7.8.8), no gene assigned. MetaNetX MNXR28684.
- H+ + Phosphatidylserine (14-methyl-hexadecanoyl, anteiso-C17) => CO2 + Phosphatidylethanolamine (14-methyl-hexadecanoyl, anteiso-C17) in the cytosol. anteisoheptadecanoyl-phosphatidylserine decarboxylase (EC 4.1.1.65), no gene assigned. MetaNetX MNXR28690.
- H2O + 1,2-dianteisoheptadecanoyl-sn-glycerol 3-phosphate (14-methyl-hexadecanoyl, anteiso-C17) => 1,2-Dianteisoheptadecanoyl-sn-glycerol + phosphate in the cytosol. anteisoheptadecanoyl-phosphatidic acid phosphatase (EC 3.1.3.4), no gene assigned. MetaNetX MNXR28696.
- 1,2-Dianteisoheptadecanoyl-sn-glycerol + UDPglucose <=> H+ + Monoglucosyl-1,2 dianteisoheptadecanoylglycerol + UDP in the cytosol. anteisoheptadecanoyl-UDP-glucosyltransferase (monoglucosyl), no gene assigned. MetaNetX MNXR80529.
- Monoglucosyl-1,2 dianteisoheptadecanoylglycerol + UDPglucose <=> Diglucosyl-1,2 dianteisoheptadecanoylglycerol + H+ + UDP in the cytosol. anteisoheptadecanoyl-UDP-glucosyltransferase (diglucosyl), no gene assigned. MetaNetX MNXR80520.
- 1,2-Dianteisoheptadecanoyl-sn-glycerol + ATP => ADP + H+ + 1,2-dianteisoheptadecanoyl-sn-glycerol 3-phosphate (14-methyl-hexadecanoyl, anteiso-C17) in the cytosol. anteisoheptadecanoyl-Diacylglycerol kinase (EC 2.7.1.107), encoded by CN22_RS08105. MetaNetX MNXR28711.
- Glycerol 3-phosphate + H+ + fa1coa,Iso-C14:0 CoA Isotetradecanoyl-CoA => 1-isotetradecanoyl-sn-glycerol 3-phosphate (12-methyl-tridecanoyl, iso-C14) + CoA in the cytosol. isotetradecanoyl-glycerol-3-phosphate O-acyltransferase (EC 2.3.1.15), encoded by CN22_RS07520 and CN22_RS03770. MetaNetX MNXR28664.
- 1-isotetradecanoyl-sn-glycerol 3-phosphate (12-methyl-tridecanoyl, iso-C14) + fa1coa,Iso-C14:0 CoA Isotetradecanoyl-CoA => CoA + H+ + 1,2-diisotetradecanoyl-sn-glycerol 3-phosphate (12-methyl-tridecanoyl, iso-C14) in the cytosol. isotetradecanoyl-1-acylglycerol-3-phosphate O-acyltransferase (EC 2.3.1.51), encoded by CN22_RS11135. MetaNetX MNXR28673.
- CTP + H+ + 1,2-diisotetradecanoyl-sn-glycerol 3-phosphate (12-methyl-tridecanoyl, iso-C14) => CDP-1,2-diisotetradecanoylglycerol (12-methyl-tridecanoyl, iso-C14) + Diphosphate in the cytosol. isotetradecanoyl-phosphatidate cytidylyltransferase (EC 2.7.7.41), encoded by CN22_RS04855. MetaNetX MNXR80503.
- CDP-1,2-diisotetradecanoylglycerol (12-methyl-tridecanoyl, iso-C14) + Glycerol 3-phosphate => CMP + H+ + Phosphatidylglycerophosphate (12-methyltridecanoyl, iso-C14) in the cytosol. isotetradecanoyl-CDPdiacylglycerolsn-glycerol-3-phosphate 3-phosphatidyltransferase (EC 2.7.8.5), encoded by CN22_RS14130. MetaNetX MNXR28718.
- H2O + Phosphatidylglycerophosphate (12-methyltridecanoyl, iso-C14) => Phosphatidylglycerol (12-methyltridecanoyl, iso-C14) + phosphate in the cytosol. isotetradecanoyl-Phosphatidylglycerophosphate phosphohydrolase (EC 3.1.3.27), encoded by CN22_RS12565. MetaNetX MNXR28724.
- Glycerol 3-phosphate + H+ + fa3coa,Iso-C15:0 CoA Isopentadecanoyl-CoA => 1-isopentadecanoyl-sn-glycerol 3-phosphate (13-methyl-tetradecanoyl, iso-C15) + CoA in the cytosol. isopentadecanoyl-glycerol-3-phosphate O-acyltransferase (EC 2.3.1.15), encoded by CN22_RS07520 and CN22_RS03770. MetaNetX MNXR28665.
- 1-isopentadecanoyl-sn-glycerol 3-phosphate (13-methyl-tetradecanoyl, iso-C15) + fa3coa,Iso-C15:0 CoA Isopentadecanoyl-CoA => CoA + H+ + 1,2-diisopentadecanoyl-sn-glycerol 3-phosphate (13-methyl-tetradecanoyl, iso-C15) in the cytosol. isopentadecanoyl-1-acylglycerol-3-phosphate O-acyltransferase (EC 2.3.1.51), encoded by CN22_RS11135. MetaNetX MNXR28674.
- CTP + H+ + 1,2-diisopentadecanoyl-sn-glycerol 3-phosphate (13-methyl-tetradecanoyl, iso-C15) => CDP-1,2-diisopentadecanoylglycerol (13-methyl-tetradecanoyl, iso-C15) + Diphosphate in the cytosol. isopentadecanoyl-phosphatidate cytidylyltransferase (EC 2.7.7.41), encoded by CN22_RS04855. MetaNetX MNXR80504.
- CDP-1,2-diisopentadecanoylglycerol (13-methyl-tetradecanoyl, iso-C15) + Glycerol 3-phosphate => CMP + H+ + Phosphatidylglycerophosphate (13-methyltetradecanoyl, iso-C15) in the cytosol. isopentadecanoyl-CDPdiacylglycerolsn-glycerol-3-phosphate 3-phosphatidyltransferase (EC 2.7.8.5), encoded by CN22_RS14130. MetaNetX MNXR28719.
- H2O + Phosphatidylglycerophosphate (13-methyltetradecanoyl, iso-C15) => Phosphatidylglycerol (13-methyltetradecanoyl, iso-C15) + phosphate in the cytosol. isopentadecanoyl-Phosphatidylglycerophosphate phosphohydrolase (EC 3.1.3.27), encoded by CN22_RS12565. MetaNetX MNXR28725.
- Glycerol 3-phosphate + H+ + fa6coa,Iso-C16:0 CoA Isohexadecanoyl-CoA => 1-isohexadecanoyl-sn-glycerol 3-phosphate (14-methyl-pentadecanoyl, iso-C16) + CoA in the cytosol. isohexadecanoyl-glycerol-3-phosphate O-acyltransferase (EC 2.3.1.15), encoded by CN22_RS03770 and CN22_RS07520. MetaNetX MNXR28667.
- 1-isohexadecanoyl-sn-glycerol 3-phosphate (14-methyl-pentadecanoyl, iso-C16) + fa6coa,Iso-C16:0 CoA Isohexadecanoyl-CoA => CoA + H+ + 1,2-diisohexadecanoyl-sn-glycerol 3-phosphate (14-methyl-pentadecanoyl, iso-C16) in the cytosol. isohexadecanoyl-1-acylglycerol-3-phosphate O-acyltransferase (EC 2.3.1.51), encoded by CN22_RS11135. MetaNetX MNXR28676.
- CTP + H+ + 1,2-diisohexadecanoyl-sn-glycerol 3-phosphate (14-methyl-pentadecanoyl, iso-C16) => CDP-1,2-diisohexadecanoylglycerol (14-methyl-pentadecanoyl, iso-C16) + Diphosphate in the cytosol. isohexadecanoyl-phosphatidate cytidylyltransferase (EC 2.7.7.41), encoded by CN22_RS04855. MetaNetX MNXR80506.
- CDP-1,2-diisohexadecanoylglycerol (14-methyl-pentadecanoyl, iso-C16) + Glycerol 3-phosphate => CMP + H+ + Phosphatidylglycerophosphate (14-methylpentadecanoyl, iso-C16) in the cytosol. isohexadecanoyl-CDPdiacylglycerolsn-glycerol-3-phosphate 3-phosphatidyltransferase (EC 2.7.8.5), encoded by CN22_RS14130. MetaNetX MNXR28721.
- H2O + Phosphatidylglycerophosphate (14-methylpentadecanoyl, iso-C16) => Phosphatidylglycerol (14-methylpentadecanoyl, iso-C16) + phosphate in the cytosol. isohexadecanoyl-Phosphatidylglycerophosphate phosphohydrolase (EC 3.1.3.27), encoded by CN22_RS12565. MetaNetX MNXR28727.
- Glycerol 3-phosphate + fa11coa, Iso-C17:0 CoA Isoheptadecanoyl-CoA => 1-isoheptadecanoyl-sn-glycerol 3-phosphate (15-methyl-hexadecanoyl, iso-C17) + CoA in the cytosol. isoheptadecanoyl-glycerol-3-phosphate O-acyltransferase (EC 2.3.1.15), encoded by CN22_RS07520 and CN22_RS03770. MetaNetX MNXR28662.
- 1-isoheptadecanoyl-sn-glycerol 3-phosphate (15-methyl-hexadecanoyl, iso-C17) + fa11coa, Iso-C17:0 CoA Isoheptadecanoyl-CoA => CoA + 1,2-diisoheptadecanoyl-sn-glycerol 3-phosphate (15-methyl-hexadecanoyl, iso-C17) in the cytosol. isoheptadecanoyl-1-acylglycerol-3-phosphate O-acyltransferase (EC 2.3.1.51), encoded by CN22_RS11135. MetaNetX MNXR28672.
- CTP + H+ + 1,2-diisoheptadecanoyl-sn-glycerol 3-phosphate (15-methyl-hexadecanoyl, iso-C17) => CDP-1,2-diisoheptadecanoylglycerol (15-methyl-hexadecanoyl, iso-C17) + Diphosphate in the cytosol. isoheptadecanoyl-phosphatidate cytidylyltransferase (EC 2.7.7.41), encoded by CN22_RS04855. MetaNetX MNXR80501.
- CDP-1,2-diisoheptadecanoylglycerol (15-methyl-hexadecanoyl, iso-C17) + Glycerol 3-phosphate => CMP + H+ + Phosphatidylglycerophosphate (15-methyl-hexadecanoyl, iso-C17) in the cytosol. isoheptadecanoyl-CDPdiacylglycerolsn-glycerol-3-phosphate 3-phosphatidyltransferase (EC 2.7.8.5), encoded by CN22_RS14130. MetaNetX MNXR28716.
- H2O + Phosphatidylglycerophosphate (15-methyl-hexadecanoyl, iso-C17) => Phosphatidylglycerol (15-methyl-hexadecanoyl, iso-C17) + phosphate in the cytosol. isoheptadecanoyl-Phosphatidylglycerophosphate phosphohydrolase (EC 3.1.3.27), encoded by CN22_RS12565. MetaNetX MNXR28722.
- CDP-1,2-diisoheptadecanoylglycerol (15-methyl-hexadecanoyl, iso-C17) + L-serine => CMP + H+ + Phosphatidylserine (15-methyl-hexadecanoyl, iso-C17) in the cytosol. isoheptadecanoyl-CDPdiacylglycerol-serine O-phosphatidyltransferase (EC 2.7.8.8), no gene assigned. MetaNetX MNXR28683.
- H+ + Phosphatidylserine (15-methyl-hexadecanoyl, iso-C17) => CO2 + Phosphatidylethanolamine (15-methyl-hexadecanoyl, iso-C17) in the cytosol. isoheptadecanoyl-phosphatidylserine decarboxylase (EC 4.1.1.65), no gene assigned. MetaNetX MNXR28689.
- H2O + 1,2-diisoheptadecanoyl-sn-glycerol 3-phosphate (15-methyl-hexadecanoyl, iso-C17) => 1,2-Diisoheptadecanoyl-sn-glycerol + phosphate in the cytosol. isoheptadecanoyl-phosphatidic acid phosphatase (EC 3.1.3.4), no gene assigned. MetaNetX MNXR28695.
- 1,2-Diisoheptadecanoyl-sn-glycerol + ATP => ADP + H+ + 1,2-diisoheptadecanoyl-sn-glycerol 3-phosphate (15-methyl-hexadecanoyl, iso-C17) in the cytosol. isoheptadecanoyl-Diacylglycerol kinase (EC 2.7.1.107), encoded by CN22_RS08105. MetaNetX MNXR28710.
- CTP + Glycerol 3-phosphate + H+ => CDPglycerol + Diphosphate in the cytosol. glycerol-3-phosphate cytidylyltransferase (EC 2.7.7.39), no gene assigned. MetaNetX MNXR99874.
- Glycerol 3-phosphate + NAD+ <=> Dihydroxyacetone phosphate + H+ + NADH in the cytosol. Glycerol-3-Phosphate Dehydrogenase (NAD) (EC 1.1.1.94), encoded by CN22_RS13525. MetaNetX MNXR2438.
- Glycerol 3-phosphate + NADP+ => Dihydroxyacetone phosphate + H+ + NADPH in the cytosol. glycerol-3-phosphate dehydrogenase (NADP) (EC 1.1.1.94), encoded by CN22_RS13525. Rhea 11099; KEGG R00844; MetaNetX MNXR99877.
- Glycerol 3-phosphate + O2 => Dihydroxyacetone phosphate + Hydrogen peroxide in the cytosol. glycerol 3 phosphate oxidase (EC 1.1.3.21), encoded by CN22_RS13960. MetaNetX MNXR14674.
- Acetyl-CoA + H2O + 2,3,4,5-Tetrahydrodipicolinate <=> N Acetyl L 2 amino 6 oxopimelate + CoA in the cytosol. apolipoprotein N acyl transferase (EC 2.3.1.-), encoded by 1105116.3.29.peg. MetaNetX MNXR7835.
- 1,2-Diacyl-sn-glycerol (didodecanoyl, n-C12:0) + ATP => ADP + H+ + 1,2-didodecanoyl-sn-glycerol 3-phosphate in the cytosol. diacylglycerol kinase (n-C12:0) (EC 2.7.1.107), encoded by CN22_RS08105. MetaNetX MNXR94179.
- 1,2-Diacyl-sn-glycerol (ditetradecanoyl, n-C14:0) + ATP => ADP + H+ + 1,2-ditetradecanoyl-sn-glycerol 3-phosphate in the cytosol. diacylglycerol kinase (n-C14:0) (EC 2.7.1.107), encoded by CN22_RS08105. MetaNetX MNXR94180.
- 1,2-Diacyl-sn-glycerol (ditetradec-7-enoyl, n-C14:1) + ATP => ADP + H+ + 1,2-ditetradec-7-enoyl-sn-glycerol 3-phosphate in the cytosol. diacylglycerol kinase (n-C14:1) (EC 2.7.1.107), encoded by CN22_RS08105. MetaNetX MNXR94181.
- 1,2-Diacyl-sn-glycerol (dihexadecanoyl, n-C16:0) + ATP => ADP + H+ + 1,2-dihexadecanoyl-sn-glycerol 3-phosphate in the cytosol. diacylglycerol kinase (n-C16:0) (EC 2.7.1.107), encoded by CN22_RS08105. MetaNetX MNXR82117.
- 1,2-Diacyl-sn-glycerol (dihexadec-9-enoyl, n-C16:1) + ATP => ADP + H+ + 1,2-dihexadec-9-enoyl-sn-glycerol 3-phosphate in the cytosol. diacylglycerol kinase (n-C16:1) (EC 2.7.1.107), encoded by CN22_RS08105. MetaNetX MNXR94182.
- 1,2-Diacyl-sn-glycerol (dioctadec-11-enoyl, n-C18:1) + ATP => ADP + H+ + 1,2-dioctadec-11-enoyl-sn-glycerol 3-phosphate in the cytosol. diacylglycerol kinase (n-C18:1) (EC 2.7.1.107), encoded by CN22_RS08105. MetaNetX MNXR94184.
- sn-Glycero-3-phosphocholine + H2O => Choline + Glycerol 3-phosphate + H+ in the cytosol. Glycerophosphodiester Phosphodiesterase (Glycerophosphocholine) (EC 3.1.4.2, 3.1.4.46), encoded by CN22_RS12615 or CN22_RS08225. Rhea 16064; KEGG R01030; MetaNetX MNXR100410.
- sn-Glycero-3-phosphoethanolamine + H2O => Ethanolamine + Glycerol 3-phosphate + H+ in the cytosol. Glycerophosphodiester phosphodiesterase (Glycerophosphoethanolamine) (EC 3.1.4.46), encoded by CN22_RS12615 or CN22_RS08225. MetaNetX MNXR2803.
- Glycerophosphoglycerol + H2O => Glycerol 3-phosphate + Glycerol + H+ in the cytosol. Glycerophosphodiester phosphodiesterase (Glycerophosphoglycerol) (EC 3.1.4.46), encoded by CN22_RS12615 or CN22_RS08225. MetaNetX MNXR69183.
- 1,2-Dianteisopentadecanoyl-sn-glycerol + ATP => ADP + H+ + 1,2-dianteisopentadecanoyl-sn-glycerol 3-phosphate (12-methyl-tetradecanoyl, anteiso-C15) in the cytosol. anteisopentadecanoyl-Diacylglycerol kinase (EC 2.7.1.107), encoded by CN22_RS08105. MetaNetX MNXR28714.
- 1,2-Diisohexadecanoyl-sn-glycerol + ATP => ADP + H+ + 1,2-diisohexadecanoyl-sn-glycerol 3-phosphate (14-methyl-pentadecanoyl, iso-C16) in the cytosol. isohexadecanoyl-Diacylglycerol kinase (EC 2.7.1.107), encoded by CN22_RS08105. MetaNetX MNXR28715.
- 1,2-Diisopentadecanoyl-sn-glycerol + ATP => ADP + H+ + 1,2-diisopentadecanoyl-sn-glycerol 3-phosphate (13-methyl-tetradecanoyl, iso-C15) in the cytosol. isopentadecanoyl-Diacylglycerol kinase (EC 2.7.1.107), encoded by CN22_RS08105. MetaNetX MNXR28713.
- 1,2-Diisotetradecanoyl-sn-glycerol + ATP => ADP + H+ + 1,2-diisotetradecanoyl-sn-glycerol 3-phosphate (12-methyl-tridecanoyl, iso-C14) in the cytosol. isotetradecanoyl-Diacylglycerol kinase (EC 2.7.1.107), encoded by CN22_RS08105. MetaNetX MNXR28712.

Genes: CN22_RS05505, CN22_RS11135, 1105116.3.29.peg, CN22_RS04565, CN22_RS08105, CN22_RS04855, CN22_RS07520, CN22_RS03770, CN22_RS13525, CN22_RS13960, CN22_RS04825, CN22_RS13965, CN22_RS12615, CN22_RS08225, CN22_RS12565, CN22_RS14130